One subsystem of Roseibacterium-elongatum (paromita98/RECONSTRUCTION-OF-GENOME-SCALE-METABOLIC-MODEL), a genome-scale metabolic model of Roseicyclus elongatus: 3 reactions and 8 genes.

reaction | equation | compartment | EC | gene rule | PMID
Pyruvaldehyde:NAD+ oxidoreductase | H2O + NAD + 2-Oxopropanal → 2 H+ + Pyruvate + NADH | cytosol | 1.2.1.22 | NZ_CP004372_1_1262262_1260847 or NZ_CP004372_1_1632611_1631493 or NZ_CP004372_1_2198498_2197077 or NZ_CP004372_1_3537424_3536006 or NZ_CP004372_1_561563_560139 or NZ_CP004372_1_776122_774692 | -
(S)-lactaldehyde:NAD+ oxidoreductase | H2O + NAD + L-Lactaldehyde → 2 H+ + NADH + L-Lactate | cytosol | 1.2.1.21 | NZ_CP004372_1_1262262_1260847 or NZ_CP004372_1_1632611_1631493 or NZ_CP004372_1_2198498_2197077 or NZ_CP004372_1_3537424_3536006 or NZ_CP004372_1_561563_560139 or NZ_CP004372_1_776122_774692 | -
(S)-Lactate:ferricytochrome-c 2-oxidoreductase | 2 Cytochrome c3+ + L-Lactate → 2 H+ + Pyruvate + 2 Cytochrome c2+ | cytosol | 1.1.2.3 | NZ_CP004372_1_3316554_3317723 or NZ_CP004372_1_423636_424754 | -

Genes: NZ_CP004372_1_3316554_3317723, NZ_CP004372_1_423636_424754, NZ_CP004372_1_1262262_1260847, NZ_CP004372_1_1632611_1631493, NZ_CP004372_1_2198498_2197077, NZ_CP004372_1_3537424_3536006, NZ_CP004372_1_561563_560139, NZ_CP004372_1_776122_774692

Subsystem: methylglyoxal degradation V